A KEGG organism pathway
Organism: Candidatus Karelsulcia muelleri SMDSEM (Prokaryotes > Bacteria > Bacteroidota > Karelsulcia)
The steps and any description are KEGG's general ones. This genome's genes are matched to them by orthology.

Reaction sequence 1
1. L-Aspartate => 4-Phospho-L-aspartate. ATP + L-Aspartate <=> ADP + 4-Phospho-L-aspartate (R00480, EC 2.7.2.4). Catalysed by aspartate kinase: lysC (SMDSEM_042); bifunctional aspartokinase / homoserine dehydrogenase 1: thrA (SMDSEM_149).
2. 4-Phospho-L-aspartate => L-Aspartate 4-semialdehyde. L-Aspartate 4-semialdehyde + Orthophosphate + NADP+ <=> 4-Phospho-L-aspartate + NADPH + H+ (R02291, EC 1.2.1.11). Catalysed by aspartate-semialdehyde dehydrogenase: asd (SMDSEM_210).
3. L-Aspartate 4-semialdehyde <=> L-Homoserine. L-Homoserine + NAD+ <=> L-Aspartate 4-semialdehyde + NADH + H+ (R01773, EC 1.1.1.3). Catalysed by bifunctional aspartokinase / homoserine dehydrogenase 1: thrA. Alternatively: L-Homoserine + NADP+ <=> L-Aspartate 4-semialdehyde + NADPH + H+ (R01775, EC 1.1.1.3). Catalysed by bifunctional aspartokinase / homoserine dehydrogenase 1: thrA.
4. L-Homoserine => O-Phospho-L-homoserine. ATP + L-Homoserine <=> ADP + O-Phospho-L-homoserine (R01771, EC 2.7.1.39). Catalysed by homoserine kinase: thrB (SMDSEM_148).
5. O-Phospho-L-homoserine => L-Threonine. O-Phospho-L-homoserine + H2O <=> L-Threonine + Orthophosphate (R01466, EC 4.2.3.1). Catalysed by threonine synthase: thrC (SMDSEM_147).

Further reactions
* L-Serine => Pyruvate. L-Serine <=> Pyruvate + Ammonia (R00220, EC 4.3.1.19). Catalysed by threonine dehydratase: ilvA (SMDSEM_274).
* Dihydrolipoylprotein => Lipoylprotein. Dihydrolipoylprotein + NAD+ <=> Lipoylprotein + NADH + H+ (R03815, EC 1.8.1.4). Catalysed by dihydrolipoyl dehydrogenase: lpdA (SMDSEM_108), lpdA (SMDSEM_186).
* L-Threonine => 2-Oxobutanoate. L-Threonine <=> 2-Oxobutanoate + Ammonia (R00996, EC 4.3.1.19). Catalysed by threonine dehydratase: ilvA.
* L-Serine => L-Tryptophan. L-Serine + Indoleglycerol phosphate <=> L-Tryptophan + D-Glyceraldehyde 3-phosphate + H2O (R02722, EC 4.2.1.20). Catalysed by tryptophan synthase alpha chain: trpA (SMDSEM_129); tryptophan synthase beta chain: SMDSEM_130.

Compounds on the reference map, across all species
CO2; Ammonia; Pyruvate; Glycine; Glyoxylate; L-Aspartate; L-Serine; L-Tryptophan; L-Cysteine; Tetrahydrofolate; 2-Oxobutanoate; Choline; 5,10-Methylenetetrahydrofolate; Hydroxypyruvate; L-Threonine; 3-Phospho-D-glycerate; Sarcosine; D-Glycerate; L-Homoserine; Creatine; 5-Aminolevulinate; L-Aspartate 4-semialdehyde; Methylglyoxal; Betaine aldehyde; Guanidinoacetate; 2-Phospho-D-glycerate; Betaine; D-Serine; 1,3-Diaminopropane; O-Phospho-L-serine; N,N-Dimethylglycine; O-Phospho-L-homoserine; [Protein]-S8-aminomethyldihydrolipoyllysine; Aminoacetone; Lipoylprotein; L-Cystathionine; Phosphatidylserine; Dihydrolipoylprotein; 4-Phospho-L-aspartate; (R)-1-Aminopropan-2-ol; 3-Phosphonooxypyruvate; L-2,4-Diaminobutanoate; L-2-Amino-3-oxobutanoic acid; L-Allothreonine; Ectoine; N(gamma)-Acetyldiaminobutyrate; 5-Hydroxyectoine; N(alpha)-Acetyl-L-2,4-diaminobutyrate; (2S,3S)-2-Acetamido-3-hydroxy-4-aminobutyrate; 4-Amino-L-allothreonine

This pathway is Glycine, serine and threonine metabolism - Candidatus Karelsulcia muelleri SMDSEM.
KEGG pathway sms00260
Class: Metabolism > Amino acid metabolism

Serine is derived from 3-phospho-D-glycerate, an intermediate of glycolysis, and glycine is derived from serine. Threonine is an essential amino acid, which animals cannot synthesize. In bacteria and plants, threonine is derived from aspartate.

Modules complete in this genome
* Threonine biosynthesis, aspartate => homoserine => threonine (M00018)

Related pathways
* Glycolysis / Gluconeogenesis; Citrate cycle (TCA cycle); Alanine, aspartate and glutamate metabolism; Cysteine and methionine metabolism; Valine, leucine and isoleucine biosynthesis; Lysine biosynthesis; Arginine and proline metabolism; D-Amino acid metabolism; Pyruvate metabolism; Propanoate metabolism; Methane metabolism
